Cardiolipin Biosynthesis CL(i-13:0/i-22:0/a-15:0/i-12:0) (SMP0060219, PW061168)

Organism: Homo sapiens
Category: Disease

Steps:
1. NADH + Dihydroxyacetone phosphate + Hydrogen Ion => NAD + Glycerol 3-phosphate; enzyme: Glycerol-3-phosphate dehydrogenase [NAD(+)], cytoplasmic (GPD1)
2. Isotridecanoyl-CoA + Glycerol 3-phosphate => Coenzyme A + LPA(i-13:0/0:0); enzyme: Glycerol-3-phosphate acyltransferase 1, mitochondrial (GPAM)
3. LPA(i-13:0/0:0) + Isodocosanoyl-CoA => Coenzyme A + PA(i-13:0/i-22:0); enzyme: 1-acyl-sn-glycerol-3-phosphate acyltransferase epsilon (AGPAT5)
4. Cytidine triphosphate + PA(i-13:0/i-22:0) => CDP-DG(i-13:0/i-22:0) + Pyrophosphate; enzyme: Phosphatidate cytidylyltransferase 2 (CDS2); EC 2.7.7.41
5. CDP-DG(i-13:0/i-22:0) + Glycerol 3-phosphate => Cytidine monophosphate + PGP(i-13:0/i-22:0); enzyme: CDP-diacylglycerol--glycerol-3-phosphate 3-phosphatidyltransferase, mitochondrial (PGS1); EC 2.7.8.5
6. Water + PGP(i-13:0/i-22:0) => PG(i-13:0/i-22:0) + Phosphate; enzyme: Phosphatidylglycerophosphatase and protein-tyrosine phosphatase 1 (PTPMT1)
7. CDP-DG(a-15:0/i-12:0) + PG(i-13:0/i-22:0) => Cytidine monophosphate + CL(i-13:0/i-22:0/a-15:0/i-12:0); enzyme: Cardiolipin synthase (CRLS1)

Linked pathways:
Glycolysis via Dihydroxyacetone phosphate

Proteins:
Phosphatidate cytidylyltransferase 2 (CDS2, O95674); Cardiolipin synthase (CRLS1, Q9UJA2); CDP-diacylglycerol--glycerol-3-phosphate 3-phosphatidyltransferase, mitochondrial (PGS1, Q32NB8); Glycerol-3-phosphate acyltransferase 1, mitochondrial (GPAM, Q9HCL2); Glycerol-3-phosphate dehydrogenase [NAD(+)], cytoplasmic (GPD1, P21695); Phosphatidylglycerophosphatase and protein-tyrosine phosphatase 1 (PTPMT1, Q8WUK0); 1-acyl-sn-glycerol-3-phosphate acyltransferase epsilon (AGPAT5, Q9NUQ2)

Metabolites:
CDP-DG(a-15:0/i-12:0); CDP-DG(i-13:0/i-22:0); CL(i-13:0/i-22:0/a-15:0/i-12:0); Coenzyme A; Cytidine monophosphate; Cytidine triphosphate; Dihydroxyacetone phosphate; Glycerol 3-phosphate; Hydrogen Ion; Isodocosanoyl-CoA; Isotridecanoyl-CoA; LPA(i-13:0/0:0); NAD; NADH; PA(i-13:0/i-22:0); PG(i-13:0/i-22:0); PGP(i-13:0/i-22:0); Phosphate; Pyrophosphate; Water

Description:
Cardiolipin (CL) is an important component of the inner mitochondrial membrane where it constitutes about 20% of the total lipid composition. It is essential for the optimal function of numerous enzymes that are involved in mitochondrial energy metabolism. (Wikipedia) Cardiolipin biosynthesis occurs mainly in the mitochondria, but there also exists an alternative synthesis route for CDP-diacylglycerol that takes place in the endoplasmic reticulum. This second route may supplement this pathway. All membrane-localized enzymes are coloured dark green in the image. First, dihydroxyacetone phosphate (or glycerone phosphate) from glycolysis is used by the cytosolic enzyme glycerol-3-phosphate dehydrogenase [NAD(+)] to synthesize sn-glycerol 3-phosphate. Second, the mitochondrial outer membrane enzyme glycerol-3-phosphate acyltransferase esterifies an acyl-group to the sn-1 position of sn-glycerol 3-phosphate to form 1-acyl-sn-glycerol 3-phosphate (lysophosphatidic acid or LPA). Third, the enzyme 1-acyl-sn-glycerol-3-phosphate acyltransferase converts LPA into phosphatidic acid (PA or 1,2-diacyl-sn-glycerol 3-phosphate) by esterifying an acyl-group to the sn-2 position of the glycerol backbone. PA is then transferred to the inner mitochondrial membrane to continue cardiolipin synthesis. Fourth, magnesium-dependent phosphatidate cytidylyltransferase catalyzes the conversion of PA into CDP-diacylglycerol. Fifth, CDP-diacylglycerol--glycerol-3-phosphate 3-phosphatidyltransferase synthesizes phosphatidylglycerophosphate (PGP). Sixth, phosphatidylglycerophosphatase and protein-tyrosine phosphatase dephosphorylates PGP to form phosphatidylglycerol (PG). Last, cardiolipin synthase catalyzes the synthesis of cardiolipin by transferring a phosphatidyl group from a second CDP-diacylglycerol to PG. It requires a divalent metal cation cofactor. Newly synthesized cardiolipins undergo remodeling, a process carried out by the enzyme tafazzin. A mutated tafazzin gene disrupts this post-synthetic remodeling and causes Barth syndrome (BTHS), an X-linked human disease (PMID: 16973164). BTHS patients seem to lack acyl specificity and consequently, many potential cardiolipin species can exist (PMID: 16226238).

References:
PMID 16678169, PMID 21173190, PMID 22409430, PMID 18238778, PMID 16460752, PMID 24549054, PMID 7772607, PMID 14702039, PMID 17974005